Path2Models BMID000000142030: Fructose and mannose metabolism
Organism: Prochlorococcus marinus (strain MIT 9515)
12 reactions and 12 genes.
The model assigns no subsystems; reactions are grouped by the KEGG pathway of their KEGG reaction, so a group may be only a fragment of its pathway. Arrows are two-way because the pipeline did not curate directions.

1. D-fructose-1,6-bisphosphate D-glyceraldehyde-3-phosphate-lyase (glycerone-phosphate-forming), EC 4.1.2.13
   D-fructofuranose 1,6-bisphosphate(4-) ⇌ D-glyceraldehyde 3-phosphate + glycerone phosphate  (intracellular)
   Genes: P9515_RS03960 [P9515_08001] or fba [P9515_08011]

2. D-glyceraldehyde-3-phosphate aldose-ketose-isomerase, EC 5.3.1.1
   glycerone phosphate ⇌ D-glyceraldehyde 3-phosphate  (intracellular)
   Genes: tpiA [P9515_09041]

3. D-Fructose 1-phosphate D-glyceraldehyde-3-phosphate-lyase, EC 4.1.2.13
   D-glyceraldehyde + glycerone phosphate ⇌ D-fructofuranose 1-phosphate(2-)  (intracellular)
   Genes: P9515_RS03960 [P9515_08001] or fba [P9515_08011]

4. D-Fructose-1,6-bisphosphate 1-phosphohydrolase, EC 3.1.3.11
   H2O + D-fructofuranose 1,6-bisphosphate(4-) ⇌ beta-D-fructofuranose 6-phosphate(2-) + phosphate  (intracellular)
   Genes: glpX [P9515_08161]

5. ATP:D-fructose 6-phosphotransferase, EC 2.7.1.1, 2.7.1.4
   H(+) + ADP + beta-D-fructofuranose 6-phosphate(2-) ⇌ beta-D-fructofuranose + ATP  (intracellular)
   Genes: P9515_RS08710 [P9515_18161]

6. ATP:D-fructose-6-phosphate 1-phosphotransferase, EC 2.7.1.11
   H(+) + D-fructofuranose 1,6-bisphosphate(4-) + ADP ⇌ ATP + beta-D-fructofuranose 6-phosphate(2-)  (intracellular)
   Genes: glpX [P9515_08161]

7. diphosphate:D-fructose-6-phosphate 1-phosphotransferase, EC 2.7.1.90
   H(+) + D-fructofuranose 1,6-bisphosphate(4-) + phosphate ⇌ diphosphate(3-) + beta-D-fructofuranose 6-phosphate(2-)  (intracellular)
   Genes: glpX [P9515_08161]

8. GTP:alpha-D-mannose-1-phosphate guanylyltransferase, EC 2.7.7.13
   H(+) + GTP + alpha-D-mannose 1-phosphate(2-) ⇌ diphosphate(3-) + GDP-alpha-D-mannose  (intracellular)
   Genes: P9515_RS00880 [P9515_01801] or P9515_RS06600 [P9515_13701]

9. GDP-mannose 4,6-hydro-lyase (GDP-4-dehydro-6-deoxy-D-mannose-forming), EC 4.2.1.47
   H2O + GDP-4-dehydro-6-deoxy-alpha-D-mannose(2-) ⇌ GDP-alpha-D-mannose  (intracellular)
   Genes: P9515_RS06255 [P9515_13001] or gmd [P9515_13681]

10. GDP:D-mannose-1-phosphate guanylyltransferase, EC 2.7.7.22
   H(+) + GDP-alpha-D-mannose + phosphate ⇌ H(+) + GDP(2-) + alpha-D-mannose 1-phosphate(2-)  (intracellular)
   Genes: P9515_RS00880 [P9515_01801] or P9515_RS06600 [P9515_13701]

11. GDP-L-fucose:NADP+ 4-oxidoreductase (3,5-epimerizing), EC 1.1.1.271
   H(+) + GDP-4-dehydro-6-deoxy-alpha-D-mannose(2-) + NADPH ⇌ GDP-beta-L-fucose(2-) + NADP(+)  (intracellular)
   Genes: P9515_RS06595 [P9515_13691] or P9515_RS06745 [P9515_14001]

12. alpha-D-mannosyl-3-phosphoglycerate phosphohydrolase, EC 3.1.3.70
   2-(alpha-D-mannosyl)-D-glycerate + phosphate ⇌ 2-(alpha-D-mannosyl)-3-phosphonatoglycerate(3-) + H2O  (intracellular)
   Genes: yedP [P9515_10431]

Genes: P9515_RS03960, fba, tpiA, glpX, P9515_RS08710, P9515_RS06595, P9515_RS06745, P9515_RS06255, gmd, P9515_RS00880, P9515_RS06600, yedP